# Metabolic pathways - Thiosulfativibrio zosterae (part 1 of 6)
KEGG pathway tzo01100
Organism: Thiosulfativibrio zosterae (Prokaryotes > Bacteria > other Gammaproteobacteria > Thiosulfativibrio)
Projected from a reference pathway through KEGG orthologs, so not all of it need apply to this organism.
Class: Pathway map

Fatty acid biosynthesis, elongation (module M00083, complete in this genome)
1. Acetyl-[acyl-carrier protein] + Malonyl-[acyl-carrier protein] <=> Acetoacetyl-[acp]. Acetyl-[acyl-carrier protein] + Malonyl-[acyl-carrier protein] <=> Acetoacetyl-[acp] + CO2 + Acyl-carrier protein (R04355, EC 2.3.1.179, 2.3.1.41). Catalysed by 3-oxoacyl-[acyl-carrier-protein] synthase I: fabB (THMIRHAT_02530); 3-oxoacyl-[acyl-carrier-protein] synthase II: fabF (THMIRHAT_15550).
2. Acetoacetyl-[acp] <=> (3R)-3-Hydroxybutanoyl-[acyl-carrier protein]. (3R)-3-Hydroxybutanoyl-[acyl-carrier protein] + NADP+ <=> Acetoacetyl-[acp] + NADPH + H+ (R04533, EC 1.1.1.100). Catalysed by 3-oxoacyl-[acyl-carrier protein] reductase: THMIRHAT_08360, fabG (THMIRHAT_15570).
3. (3R)-3-Hydroxybutanoyl-[acyl-carrier protein] <=> But-2-enoyl-[acyl-carrier protein]. (3R)-3-Hydroxybutanoyl-[acyl-carrier protein] <=> But-2-enoyl-[acyl-carrier protein] + H2O (R04428, EC 4.2.1.59). Catalysed by 3-hydroxyacyl-[acyl-carrier protein] dehydratase / trans-2-decenoyl-[acyl-carrier protein] isomerase: fabA (THMIRHAT_02520); 3-hydroxyacyl-[acyl-carrier-protein] dehydratase: fabZ (THMIRHAT_13920).
4. But-2-enoyl-[acyl-carrier protein] <=> Butyryl-[acp]. Butyryl-[acp] + NAD+ <=> But-2-enoyl-[acyl-carrier protein] + NADH + H+ (R04429, EC 1.3.1.9). Catalysed by enoyl-[acyl-carrier protein] reductase I: fabI (THMIRHAT_12990). Alternatively: Butyryl-[acp] + NADP+ <=> But-2-enoyl-[acyl-carrier protein] + NADPH + H+ (R04430, EC 1.3.1.10). Catalysed by enoyl-[acyl-carrier protein] reductase I: fabI.
5. Butyryl-[acp] + Malonyl-[acyl-carrier protein] <=> 3-Oxohexanoyl-[acp]. Butyryl-[acp] + Malonyl-[acyl-carrier protein] <=> 3-Oxohexanoyl-[acp] + CO2 + Acyl-carrier protein (R04952, EC 2.3.1.179, 2.3.1.41). Catalysed by 3-oxoacyl-[acyl-carrier-protein] synthase I: fabB; 3-oxoacyl-[acyl-carrier-protein] synthase II: fabF.
6. 3-Oxohexanoyl-[acp] <=> (3R)-3-Hydroxyhexanoyl-[acyl-carrier protein]. (3R)-3-Hydroxyhexanoyl-[acyl-carrier protein] + NADP+ <=> 3-Oxohexanoyl-[acp] + NADPH + H+ (R04953, EC 1.1.1.100). Catalysed by 3-oxoacyl-[acyl-carrier protein] reductase: THMIRHAT_08360, fabG.
7. (3R)-3-Hydroxyhexanoyl-[acyl-carrier protein] <=> trans-Hex-2-enoyl-[acp]. (3R)-3-Hydroxyhexanoyl-[acyl-carrier protein] <=> trans-Hex-2-enoyl-[acp] + H2O (R04954, EC 4.2.1.59). Catalysed by 3-hydroxyacyl-[acyl-carrier protein] dehydratase / trans-2-decenoyl-[acyl-carrier protein] isomerase: fabA; 3-hydroxyacyl-[acyl-carrier-protein] dehydratase: fabZ.
8. trans-Hex-2-enoyl-[acp] <=> Hexanoyl-[acp]. Hexanoyl-[acp] + NAD+ <=> trans-Hex-2-enoyl-[acp] + NADH + H+ (R04955, EC 1.3.1.9). Catalysed by enoyl-[acyl-carrier protein] reductase I: fabI. Alternatively: Hexanoyl-[acp] + NADP+ <=> trans-Hex-2-enoyl-[acp] + NADPH + H+ (R04956, EC 1.3.1.10). Catalysed by enoyl-[acyl-carrier protein] reductase I: fabI.
9. Hexanoyl-[acp] + Malonyl-[acyl-carrier protein] <=> 3-Oxooctanoyl-[acp]. Hexanoyl-[acp] + Malonyl-[acyl-carrier protein] <=> 3-Oxooctanoyl-[acp] + CO2 + Acyl-carrier protein (R04957, EC 2.3.1.179, 2.3.1.41). Catalysed by 3-oxoacyl-[acyl-carrier-protein] synthase I: fabB; 3-oxoacyl-[acyl-carrier-protein] synthase II: fabF.
10. 3-Oxooctanoyl-[acp] <=> (3R)-3-Hydroxyoctanoyl-[acyl-carrier protein]. (3R)-3-Hydroxyoctanoyl-[acyl-carrier protein] + NADP+ <=> 3-Oxooctanoyl-[acp] + NADPH + H+ (R04536, EC 1.1.1.100). Catalysed by 3-oxoacyl-[acyl-carrier protein] reductase: THMIRHAT_08360, fabG.
11. (3R)-3-Hydroxyoctanoyl-[acyl-carrier protein] <=> trans-Oct-2-enoyl-[acp]. (3R)-3-Hydroxyoctanoyl-[acyl-carrier protein] <=> trans-Oct-2-enoyl-[acp] + H2O (R04537, EC 4.2.1.59). Catalysed by 3-hydroxyacyl-[acyl-carrier protein] dehydratase / trans-2-decenoyl-[acyl-carrier protein] isomerase: fabA; 3-hydroxyacyl-[acyl-carrier-protein] dehydratase: fabZ.
12. trans-Oct-2-enoyl-[acp] <=> Octanoyl-[acp]. Octanoyl-[acp] + NAD+ <=> trans-Oct-2-enoyl-[acp] + NADH + H+ (R04958, EC 1.3.1.9). Catalysed by enoyl-[acyl-carrier protein] reductase I: fabI. Alternatively: Octanoyl-[acp] + NADP+ <=> trans-Oct-2-enoyl-[acp] + NADPH + H+ (R04959, EC 1.3.1.10). Catalysed by enoyl-[acyl-carrier protein] reductase I: fabI.
13. Octanoyl-[acp] + Malonyl-[acyl-carrier protein] <=> 3-Oxodecanoyl-[acp]. Octanoyl-[acp] + Malonyl-[acyl-carrier protein] <=> 3-Oxodecanoyl-[acp] + CO2 + Acyl-carrier protein (R04960, EC 2.3.1.179, 2.3.1.41). Catalysed by 3-oxoacyl-[acyl-carrier-protein] synthase I: fabB; 3-oxoacyl-[acyl-carrier-protein] synthase II: fabF.
14. 3-Oxodecanoyl-[acp] <=> (3R)-3-Hydroxydecanoyl-[acyl-carrier protein]. (3R)-3-Hydroxydecanoyl-[acyl-carrier protein] + NADP+ <=> 3-Oxodecanoyl-[acp] + NADPH (R04534, EC 1.1.1.100). Catalysed by 3-oxoacyl-[acyl-carrier protein] reductase: THMIRHAT_08360, fabG.
15. (3R)-3-Hydroxydecanoyl-[acyl-carrier protein] <=> trans-Dec-2-enoyl-[acp]. (3R)-3-Hydroxydecanoyl-[acyl-carrier protein] <=> trans-Dec-2-enoyl-[acp] + H2O (R04535, EC 4.2.1.59). Catalysed by 3-hydroxyacyl-[acyl-carrier protein] dehydratase / trans-2-decenoyl-[acyl-carrier protein] isomerase: fabA; 3-hydroxyacyl-[acyl-carrier-protein] dehydratase: fabZ.
16. trans-Dec-2-enoyl-[acp] <=> Decanoyl-[acp]. Decanoyl-[acp] + NAD+ <=> trans-Dec-2-enoyl-[acp] + NADH + H+ (R04961, EC 1.3.1.9). Catalysed by enoyl-[acyl-carrier protein] reductase I: fabI. Alternatively: Decanoyl-[acp] + NADP+ <=> trans-Dec-2-enoyl-[acp] + NADPH + H+ (R04962, EC 1.3.1.10). Catalysed by enoyl-[acyl-carrier protein] reductase I: fabI.
17. Decanoyl-[acp] + Malonyl-[acyl-carrier protein] <=> 3-Oxododecanoyl-[acp]. Decanoyl-[acp] + Malonyl-[acyl-carrier protein] <=> 3-Oxododecanoyl-[acp] + CO2 + Acyl-carrier protein (R04963, EC 2.3.1.179, 2.3.1.41). Catalysed by 3-oxoacyl-[acyl-carrier-protein] synthase I: fabB; 3-oxoacyl-[acyl-carrier-protein] synthase II: fabF.
18. 3-Oxododecanoyl-[acp] <=> (3R)-3-Hydroxydodecanoyl-[acyl-carrier protein]. (3R)-3-Hydroxydodecanoyl-[acyl-carrier protein] + NADP+ <=> 3-Oxododecanoyl-[acp] + NADPH + H+ (R04964, EC 1.1.1.100). Catalysed by 3-oxoacyl-[acyl-carrier protein] reductase: THMIRHAT_08360, fabG.
19. (3R)-3-Hydroxydodecanoyl-[acyl-carrier protein] <=> trans-Dodec-2-enoyl-[acp]. (3R)-3-Hydroxydodecanoyl-[acyl-carrier protein] <=> trans-Dodec-2-enoyl-[acp] + H2O (R04965, EC 4.2.1.59). Catalysed by 3-hydroxyacyl-[acyl-carrier protein] dehydratase / trans-2-decenoyl-[acyl-carrier protein] isomerase: fabA; 3-hydroxyacyl-[acyl-carrier-protein] dehydratase: fabZ.
20. trans-Dodec-2-enoyl-[acp] <=> Dodecanoyl-[acyl-carrier protein]. Dodecanoyl-[acyl-carrier protein] + NAD+ <=> trans-Dodec-2-enoyl-[acp] + NADH + H+ (R04724, EC 1.3.1.9). Catalysed by enoyl-[acyl-carrier protein] reductase I: fabI. Alternatively: Dodecanoyl-[acyl-carrier protein] + NADP+ <=> trans-Dodec-2-enoyl-[acp] + NADPH + H+ (R04725, EC 1.3.1.10). Catalysed by enoyl-[acyl-carrier protein] reductase I: fabI.
21. Dodecanoyl-[acyl-carrier protein] + Malonyl-[acyl-carrier protein] <=> 3-Oxotetradecanoyl-[acp]. Dodecanoyl-[acyl-carrier protein] + Malonyl-[acyl-carrier protein] <=> 3-Oxotetradecanoyl-[acp] + CO2 + Acyl-carrier protein (R04726, EC 2.3.1.179, 2.3.1.41). Catalysed by 3-oxoacyl-[acyl-carrier-protein] synthase I: fabB; 3-oxoacyl-[acyl-carrier-protein] synthase II: fabF.
22. 3-Oxotetradecanoyl-[acp] <=> (3R)-3-Hydroxytetradecanoyl-[acyl-carrier protein]. (3R)-3-Hydroxytetradecanoyl-[acyl-carrier protein] + NADP+ <=> 3-Oxotetradecanoyl-[acp] + NADPH + H+ (R04566, EC 1.1.1.100). Catalysed by 3-oxoacyl-[acyl-carrier protein] reductase: THMIRHAT_08360, fabG.
23. (3R)-3-Hydroxytetradecanoyl-[acyl-carrier protein] <=> trans-Tetradec-2-enoyl-[acp]. (3R)-3-Hydroxytetradecanoyl-[acyl-carrier protein] <=> trans-Tetradec-2-enoyl-[acp] + H2O (R04568, EC 4.2.1.59). Catalysed by 3-hydroxyacyl-[acyl-carrier protein] dehydratase / trans-2-decenoyl-[acyl-carrier protein] isomerase: fabA; 3-hydroxyacyl-[acyl-carrier-protein] dehydratase: fabZ.
24. trans-Tetradec-2-enoyl-[acp] <=> Tetradecanoyl-[acp]. Tetradecanoyl-[acp] + NAD+ <=> trans-Tetradec-2-enoyl-[acp] + NADH + H+ (R04966, EC 1.3.1.9). Catalysed by enoyl-[acyl-carrier protein] reductase I: fabI. Alternatively: Tetradecanoyl-[acp] + NADP+ <=> trans-Tetradec-2-enoyl-[acp] + NADPH + H+ (R04967, EC 1.3.1.10). Catalysed by enoyl-[acyl-carrier protein] reductase I: fabI.
25. Tetradecanoyl-[acp] + Malonyl-[acyl-carrier protein] <=> 3-Oxohexadecanoyl-[acp]. Tetradecanoyl-[acp] + Malonyl-[acyl-carrier protein] <=> 3-Oxohexadecanoyl-[acp] + CO2 + Acyl-carrier protein (R04968, EC 2.3.1.179, 2.3.1.41). Catalysed by 3-oxoacyl-[acyl-carrier-protein] synthase I: fabB; 3-oxoacyl-[acyl-carrier-protein] synthase II: fabF.
26. 3-Oxohexadecanoyl-[acp] <=> (3R)-3-Hydroxypalmitoyl-[acyl-carrier protein]. (3R)-3-Hydroxypalmitoyl-[acyl-carrier protein] + NADP+ <=> 3-Oxohexadecanoyl-[acp] + NADPH + H+ (R04543, EC 1.1.1.100). Catalysed by 3-oxoacyl-[acyl-carrier protein] reductase: THMIRHAT_08360, fabG.
27. (3R)-3-Hydroxypalmitoyl-[acyl-carrier protein] <=> trans-Hexadec-2-enoyl-[acp]. (3R)-3-Hydroxypalmitoyl-[acyl-carrier protein] <=> trans-Hexadec-2-enoyl-[acp] + H2O (R04544, EC 4.2.1.59). Catalysed by 3-hydroxyacyl-[acyl-carrier protein] dehydratase / trans-2-decenoyl-[acyl-carrier protein] isomerase: fabA; 3-hydroxyacyl-[acyl-carrier-protein] dehydratase: fabZ.
28. trans-Hexadec-2-enoyl-[acp] <=> Hexadecanoyl-[acp]. Hexadecanoyl-[acp] + NAD+ <=> trans-Hexadec-2-enoyl-[acp] + NADH + H+ (R04969, EC 1.3.1.9). Catalysed by enoyl-[acyl-carrier protein] reductase I: fabI. Alternatively: Hexadecanoyl-[acp] + NADP+ <=> trans-Hexadec-2-enoyl-[acp] + NADPH + H+ (R04970, EC 1.3.1.10). Catalysed by enoyl-[acyl-carrier protein] reductase I: fabI.

De novo purine biosynthesis, PRPP + glutamine => IMP (module M00048, complete in this genome)
1. 5-Phospho-alpha-D-ribose 1-diphosphate + L-Glutamine <=> 5-Phosphoribosylamine. 5-Phosphoribosylamine + Diphosphate + L-Glutamate <=> L-Glutamine + 5-Phospho-alpha-D-ribose 1-diphosphate + H2O (R01072, EC 2.4.2.14). Catalysed by amidophosphoribosyltransferase: purF (THMIRHAT_16970).
2. 5-Phosphoribosylamine <=> 5'-Phosphoribosylglycinamide. ATP + 5-Phosphoribosylamine + Glycine <=> ADP + Orthophosphate + 5'-Phosphoribosylglycinamide (R04144, EC 6.3.4.13). Catalysed by phosphoribosylamine---glycine ligase: purD (THMIRHAT_06070).
3. 5'-Phosphoribosylglycinamide <=> 5'-Phosphoribosyl-N-formylglycinamide. 10-Formyltetrahydrofolate + 5'-Phosphoribosylglycinamide <=> Tetrahydrofolate + 5'-Phosphoribosyl-N-formylglycinamide (R04325, EC 2.1.2.2). Catalysed by phosphoribosylglycinamide formyltransferase 1: purN (THMIRHAT_11350). Alternatively: Formate + ATP + 5'-Phosphoribosylglycinamide <=> ADP + Orthophosphate + 5'-Phosphoribosyl-N-formylglycinamide (R06974, EC 6.3.1.21). Catalysed by phosphoribosylglycinamide formyltransferase 2: purT (THMIRHAT_21830).
4. 5'-Phosphoribosyl-N-formylglycinamide <=> 2-(Formamido)-N1-(5'-phosphoribosyl)acetamidine. ATP + 5'-Phosphoribosyl-N-formylglycinamide + L-Glutamine + H2O <=> ADP + Orthophosphate + 2-(Formamido)-N1-(5'-phosphoribosyl)acetamidine + L-Glutamate (R04463, EC 6.3.5.3). Catalysed by phosphoribosylformylglycinamidine synthase: purL (THMIRHAT_11830).
5. 2-(Formamido)-N1-(5'-phosphoribosyl)acetamidine <=> Aminoimidazole ribotide. ATP + 2-(Formamido)-N1-(5'-phosphoribosyl)acetamidine <=> ADP + Orthophosphate + Aminoimidazole ribotide (R04208, EC 6.3.3.1). Catalysed by phosphoribosylformylglycinamidine cyclo-ligase: purM (THMIRHAT_11360).
6. Aminoimidazole ribotide <=> 5-Carboxyamino-1-(5-phospho-D-ribosyl)imidazole. ATP + Aminoimidazole ribotide + HCO3- <=> ADP + Orthophosphate + 5-Carboxyamino-1-(5-phospho-D-ribosyl)imidazole (R07404, EC 6.3.4.18). Catalysed by 5-(carboxyamino)imidazole ribonucleotide synthase: purK (THMIRHAT_05470).
7. 5-Carboxyamino-1-(5-phospho-D-ribosyl)imidazole <=> 1-(5-Phospho-D-ribosyl)-5-amino-4-imidazolecarboxylate (R07405, EC 5.4.99.18). Catalysed by 5-(carboxyamino)imidazole ribonucleotide mutase: purE (THMIRHAT_05460).
8. 1-(5-Phospho-D-ribosyl)-5-amino-4-imidazolecarboxylate <=> 1-(5'-Phosphoribosyl)-5-amino-4-(N-succinocarboxamide)-imidazole. ATP + 1-(5-Phospho-D-ribosyl)-5-amino-4-imidazolecarboxylate + L-Aspartate <=> ADP + Orthophosphate + 1-(5'-Phosphoribosyl)-5-amino-4-(N-succinocarboxamide)-imidazole (R04591, EC 6.3.2.6). Catalysed by phosphoribosylaminoimidazole-succinocarboxamide synthase: purC (THMIRHAT_04250).
9. 1-(5'-Phosphoribosyl)-5-amino-4-(N-succinocarboxamide)-imidazole <=> 1-(5'-Phosphoribosyl)-5-amino-4-imidazolecarboxamide. 1-(5'-Phosphoribosyl)-5-amino-4-(N-succinocarboxamide)-imidazole <=> Fumarate + 1-(5'-Phosphoribosyl)-5-amino-4-imidazolecarboxamide (R04559, EC 4.3.2.2). Catalysed by adenylosuccinate lyase: THMIRHAT_14120.
10. 1-(5'-Phosphoribosyl)-5-amino-4-imidazolecarboxamide <=> 1-(5'-Phosphoribosyl)-5-formamido-4-imidazolecarboxamide. 10-Formyltetrahydrofolate + 1-(5'-Phosphoribosyl)-5-amino-4-imidazolecarboxamide <=> Tetrahydrofolate + 1-(5'-Phosphoribosyl)-5-formamido-4-imidazolecarboxamide (R04560, EC 2.1.2.3). Catalysed by phosphoribosylaminoimidazolecarboxamide formyltransferase / IMP cyclohydrolase: purH (THMIRHAT_06080).
11. 1-(5'-Phosphoribosyl)-5-formamido-4-imidazolecarboxamide <=> IMP. IMP + H2O <=> 1-(5'-Phosphoribosyl)-5-formamido-4-imidazolecarboxamide (R01127, EC 3.5.4.10). Catalysed by phosphoribosylaminoimidazolecarboxamide formyltransferase / IMP cyclohydrolase: purH.

Valine/isoleucine biosynthesis, pyruvate => valine / 2-oxobutanoate => isoleucine (module M00019, complete in this genome)
1. Pyruvate <=> (S)-2-Acetolactate. (S)-2-Acetolactate + CO2 <=> 2 Pyruvate (R00226, EC 2.2.1.6). Catalysed by acetolactate synthase I/II/III large subunit: ilvB (THMIRHAT_00580), THMIRHAT_00800, ilvI (THMIRHAT_18080); acetolactate synthase I/III small subunit: ilvH (THMIRHAT_18070).
2. (S)-2-Acetolactate <=> 3-Hydroxy-3-methyl-2-oxobutanoic acid (R05071, EC 1.1.1.86). Catalysed by ketol-acid reductoisomerase: ilvC (THMIRHAT_18060).
3. 3-Hydroxy-3-methyl-2-oxobutanoic acid => (R)-2,3-Dihydroxy-3-methylbutanoate. (R)-2,3-Dihydroxy-3-methylbutanoate + NADP+ <=> 3-Hydroxy-3-methyl-2-oxobutanoic acid + NADPH + H+ (R04440, EC 1.1.1.86). Catalysed by ketol-acid reductoisomerase: ilvC.
  Alternative to steps 2-3: (S)-2-Acetolactate => (R)-2,3-Dihydroxy-3-methylbutanoate. (R)-2,3-Dihydroxy-3-methylbutanoate + NADP+ <=> (S)-2-Acetolactate + NADPH + H+ (R04439, EC 1.1.1.86). Catalysed by ketol-acid reductoisomerase: ilvC.
4. (R)-2,3-Dihydroxy-3-methylbutanoate <=> 3-Methyl-2-oxobutanoic acid. (R)-2,3-Dihydroxy-3-methylbutanoate <=> 3-Methyl-2-oxobutanoic acid + H2O (R04441, EC 4.2.1.9). Catalysed by dihydroxy-acid dehydratase: ilvD (THMIRHAT_06930).
5. 3-Methyl-2-oxobutanoic acid <=> L-Valine. L-Valine + 2-Oxoglutarate <=> 3-Methyl-2-oxobutanoic acid + L-Glutamate (R01214, EC 2.6.1.42). Catalysed by branched-chain amino acid aminotransferase: ilvE (THMIRHAT_06360).
6. New starting compound: 2-Oxobutanoate <=> (S)-2-Aceto-2-hydroxybutanoate. Pyruvate + 2-Oxobutanoate <=> (S)-2-Aceto-2-hydroxybutanoate + CO2 (R08648, EC 2.2.1.6). Catalysed by acetolactate synthase I/II/III large subunit: ilvB, THMIRHAT_00800, ilvI; acetolactate synthase I/III small subunit: ilvH.
7. (S)-2-Aceto-2-hydroxybutanoate <=> (R)-3-Hydroxy-3-methyl-2-oxopentanoate (R05069, EC 1.1.1.86). Catalysed by ketol-acid reductoisomerase: ilvC.
8. (R)-3-Hydroxy-3-methyl-2-oxopentanoate => (R)-2,3-Dihydroxy-3-methylpentanoate. (R)-2,3-Dihydroxy-3-methylpentanoate + NADP+ <=> (R)-3-Hydroxy-3-methyl-2-oxopentanoate + NADPH + H+ (R05068, EC 1.1.1.86). Catalysed by ketol-acid reductoisomerase: ilvC.
9. (R)-2,3-Dihydroxy-3-methylpentanoate <=> (S)-3-Methyl-2-oxopentanoic acid. (R)-2,3-Dihydroxy-3-methylpentanoate <=> (S)-3-Methyl-2-oxopentanoic acid + H2O (R05070, EC 4.2.1.9). Catalysed by dihydroxy-acid dehydratase: ilvD.
10. (S)-3-Methyl-2-oxopentanoic acid <=> L-Isoleucine. L-Isoleucine + 2-Oxoglutarate <=> (S)-3-Methyl-2-oxopentanoic acid + L-Glutamate (R02199, EC 2.6.1.42). Catalysed by branched-chain amino acid aminotransferase: ilvE.

Heme biosynthesis, plants and bacteria, glutamate => heme (module M00121, complete in this genome)
1. L-Glutamate <=> L-Glutamyl-tRNA(Glu). tRNA(Glu) + L-Glutamate + ATP <=> L-Glutamyl-tRNA(Glu) + Diphosphate + AMP (R05578, EC 6.1.1.17). Catalysed by glutamyl-tRNA synthetase: gltX (THMIRHAT_14190).
2. L-Glutamyl-tRNA(Glu) <=> (S)-4-Amino-5-oxopentanoate. L-Glutamyl-tRNA(Glu) + NADPH + H+ <=> (S)-4-Amino-5-oxopentanoate + tRNA(Glu) + NADP+ (R04109, EC 1.2.1.70). Catalysed by glutamyl-tRNA reductase: hemA (THMIRHAT_19620).
3. (S)-4-Amino-5-oxopentanoate <=> 5-Aminolevulinate. 5-Aminolevulinate <=> (S)-4-Amino-5-oxopentanoate (R02272, EC 5.4.3.8). Catalysed by glutamate-1-semialdehyde 2,1-aminomutase: hemL (THMIRHAT_11630).
4. 5-Aminolevulinate <=> Porphobilinogen. 2 5-Aminolevulinate <=> Porphobilinogen + 2 H2O (R00036, EC 4.2.1.24). Catalysed by porphobilinogen synthase: hemB (THMIRHAT_20880).
5. Porphobilinogen <=> Hydroxymethylbilane. 4 Porphobilinogen + H2O <=> Hydroxymethylbilane + 4 Ammonia (R00084, EC 2.5.1.61). Catalysed by hydroxymethylbilane synthase: hemC (THMIRHAT_01190).
6. Hydroxymethylbilane <=> Uroporphyrinogen III. Hydroxymethylbilane <=> Uroporphyrinogen III + H2O (R03165, EC 4.2.1.75). Catalysed by uroporphyrinogen-III synthase: THMIRHAT_01200.
7. Uroporphyrinogen III <=> Coproporphyrinogen III. Uroporphyrinogen III <=> Coproporphyrinogen III + 4 CO2 (R03197, EC 4.1.1.37). Catalysed by uroporphyrinogen decarboxylase: hemE (THMIRHAT_22210).
8. Coproporphyrinogen III <=> Protoporphyrinogen IX. Coproporphyrinogen III + Oxygen <=> Protoporphyrinogen IX + 2 CO2 + 2 H2O (R03220, EC 1.3.3.3). Catalysed by coproporphyrinogen III oxidase: hemF (THMIRHAT_00100). Alternatively: Coproporphyrinogen III + 2 S-Adenosyl-L-methionine <=> Protoporphyrinogen IX + 2 CO2 + 2 L-Methionine + 2 5'-Deoxyadenosine (R06895, EC 1.3.98.3). Catalysed by oxygen-independent coproporphyrinogen III oxidase: hemN (THMIRHAT_05830).
9. Protoporphyrinogen IX <=> Protoporphyrin. Protoporphyrinogen IX + 3 Acceptor <=> Protoporphyrin + 3 Reduced acceptor (R12605, EC 1.3.99.-). Catalysed by protoporphyrinogen IX oxidase: THMIRHAT_11000.
10. Protoporphyrin <=> Heme. Protoporphyrin + Fe2+ <=> Heme + 2 H+ (R00310, EC 4.98.1.1). Catalysed by protoporphyrin/coproporphyrin ferrochelatase: hemH2 (THMIRHAT_17120).

Glycolysis (Embden-Meyerhof pathway), glucose => pyruvate (module M00001, complete in this genome)
1. alpha-D-Glucose <=> alpha-D-Glucose 6-phosphate. ATP + alpha-D-Glucose <=> ADP + alpha-D-Glucose 6-phosphate (R01786, EC 2.7.1.2). Catalysed by glucokinase: glk_1 (THMIRHAT_05900), glk_2 (THMIRHAT_11910).
2. alpha-D-Glucose 6-phosphate <=> D-Fructose 6-phosphate (R13199, EC 5.3.1.9). Catalysed by glucose-6-phosphate isomerase: pgi (THMIRHAT_07030).
3. D-Fructose 6-phosphate <=> D-Fructose 1,6-bisphosphate. ATP + D-Fructose 6-phosphate <=> ADP + D-Fructose 1,6-bisphosphate (R00756, EC 2.7.1.11). Catalysed by ATP-dependent phosphofructokinase / diphosphate-dependent phosphofructokinase: pfp (THMIRHAT_09390).
4. D-Fructose 1,6-bisphosphate <=> Glycerone phosphate + D-Glyceraldehyde 3-phosphate (R01068, EC 4.1.2.13). Catalysed by fructose-bisphosphate aldolase, class II: fba (THMIRHAT_04090).
5. Glycerone phosphate <=> D-Glyceraldehyde 3-phosphate. D-Glyceraldehyde 3-phosphate <=> Glycerone phosphate (R01015, EC 5.3.1.1). Catalysed by triosephosphate isomerase (TIM): tpiA (THMIRHAT_16900).
6. D-Glyceraldehyde 3-phosphate <=> 3-Phospho-D-glyceroyl phosphate. D-Glyceraldehyde 3-phosphate + Orthophosphate + NAD+ <=> 3-Phospho-D-glyceroyl phosphate + NADH + H+ (R01061, EC 1.2.1.12). Catalysed by glyceraldehyde 3-phosphate dehydrogenase (phosphorylating): gap (THMIRHAT_04060).
7. 3-Phospho-D-glyceroyl phosphate <=> 3-Phospho-D-glycerate. ATP + 3-Phospho-D-glycerate <=> ADP + 3-Phospho-D-glyceroyl phosphate (R01512, EC 2.7.2.3). Catalysed by phosphoglycerate kinase: pgk (THMIRHAT_04070).
8. 3-Phospho-D-glycerate <=> 2-Phospho-D-glycerate. 2-Phospho-D-glycerate <=> 3-Phospho-D-glycerate (R01518, EC 5.4.2.11, 5.4.2.12). Catalysed by 2,3-bisphosphoglycerate-dependent phosphoglycerate mutase: THMIRHAT_19020; 2,3-bisphosphoglycerate-independent phosphoglycerate mutase: gpmI (THMIRHAT_02410).
9. 2-Phospho-D-glycerate <=> Phosphoenolpyruvate. 2-Phospho-D-glycerate <=> Phosphoenolpyruvate + H2O (R00658, EC 4.2.1.11). Catalysed by enolase 1/2/3: eno (THMIRHAT_15210).
10. Phosphoenolpyruvate <=> Pyruvate. ATP + Pyruvate <=> ADP + Phosphoenolpyruvate (R00200, EC 2.7.1.40). Catalysed by pyruvate kinase: pykA (THMIRHAT_04080).

Lysine biosynthesis, succinyl-DAP pathway, aspartate => lysine (module M00016, complete in this genome)
1. L-Aspartate <=> 4-Phospho-L-aspartate. ATP + L-Aspartate <=> ADP + 4-Phospho-L-aspartate (R00480, EC 2.7.2.4). Catalysed by aspartate kinase: lysC (THMIRHAT_10670).
2. 4-Phospho-L-aspartate <=> L-Aspartate 4-semialdehyde. L-Aspartate 4-semialdehyde + Orthophosphate + NADP+ <=> 4-Phospho-L-aspartate + NADPH + H+ (R02291, EC 1.2.1.11). Catalysed by aspartate-semialdehyde dehydrogenase: asd (THMIRHAT_17050).
3. L-Aspartate 4-semialdehyde <=> (2S,4S)-4-Hydroxy-2,3,4,5-tetrahydrodipicolinate. L-Aspartate 4-semialdehyde + Pyruvate <=> (2S,4S)-4-Hydroxy-2,3,4,5-tetrahydrodipicolinate + H2O (R10147, EC 4.3.3.7). Catalysed by 4-hydroxy-tetrahydrodipicolinate synthase: dapA (THMIRHAT_11810).
4. (2S,4S)-4-Hydroxy-2,3,4,5-tetrahydrodipicolinate <=> 2,3,4,5-Tetrahydrodipicolinate. 2,3,4,5-Tetrahydrodipicolinate + NAD+ + H2O <=> (2S,4S)-4-Hydroxy-2,3,4,5-tetrahydrodipicolinate + NADH + H+ (R04198, EC 1.17.1.8). Catalysed by 4-hydroxy-tetrahydrodipicolinate reductase: dapB (THMIRHAT_16100). Alternatively: 2,3,4,5-Tetrahydrodipicolinate + NADP+ + H2O <=> (2S,4S)-4-Hydroxy-2,3,4,5-tetrahydrodipicolinate + NADPH + H+ (R04199, EC 1.17.1.8). Catalysed by 4-hydroxy-tetrahydrodipicolinate reductase: dapB.
5. 2,3,4,5-Tetrahydrodipicolinate <=> N-Succinyl-2-L-amino-6-oxoheptanedioate. Succinyl-CoA + 2,3,4,5-Tetrahydrodipicolinate + H2O <=> CoA + N-Succinyl-2-L-amino-6-oxoheptanedioate (R04365, EC 2.3.1.117). Catalysed by 2,3,4,5-tetrahydropyridine-2,6-dicarboxylate N-succinyltransferase: dapD (THMIRHAT_12620).
6. N-Succinyl-2-L-amino-6-oxoheptanedioate <=> N-Succinyl-LL-2,6-diaminoheptanedioate. N-Succinyl-LL-2,6-diaminoheptanedioate + 2-Oxoglutarate <=> N-Succinyl-2-L-amino-6-oxoheptanedioate + L-Glutamate (R04475, EC 2.6.1.17). Catalysed by acetylornithine/N-succinyldiaminopimelate aminotransferase: argD (THMIRHAT_06350).
7. N-Succinyl-LL-2,6-diaminoheptanedioate <=> LL-2,6-Diaminoheptanedioate. N-Succinyl-LL-2,6-diaminoheptanedioate + H2O <=> Succinate + LL-2,6-Diaminoheptanedioate (R02734, EC 3.5.1.18). Catalysed by succinyl-diaminopimelate desuccinylase: dapE (THMIRHAT_12600).
8. LL-2,6-Diaminoheptanedioate <=> meso-2,6-Diaminoheptanedioate (R02735, EC 5.1.1.7). Catalysed by diaminopimelate epimerase: dapF (THMIRHAT_19400).
9. meso-2,6-Diaminoheptanedioate <=> L-Lysine. meso-2,6-Diaminoheptanedioate <=> L-Lysine + CO2 (R00451, EC 4.1.1.20). Catalysed by diaminopimelate decarboxylase: lysA (THMIRHAT_03510).

Pimeloyl-ACP biosynthesis, BioC-BioH pathway, malonyl-ACP => pimeloyl-ACP (module M00572, complete in this genome)
1. Malonyl-[acyl-carrier protein] <=> Malonyl-[acp] methyl ester. S-Adenosyl-L-methionine + Malonyl-[acyl-carrier protein] <=> S-Adenosyl-L-homocysteine + Malonyl-[acp] methyl ester (R09543, EC 2.1.1.197). Catalysed by malonyl-CoA O-methyltransferase: bioC (THMIRHAT_01980).
2. Malonyl-[acp] methyl ester <=> 3-Ketoglutaryl-[acp] methyl ester. Malonyl-[acp] methyl ester + Malonyl-[acyl-carrier protein] <=> 3-Ketoglutaryl-[acp] methyl ester + CO2 + Acyl-carrier protein (R10115, EC 2.3.1.179, 2.3.1.41). Catalysed by 3-oxoacyl-[acyl-carrier-protein] synthase I: fabB; 3-oxoacyl-[acyl-carrier-protein] synthase II: fabF.
3. 3-Ketoglutaryl-[acp] methyl ester <=> 3-Hydroxyglutaryl-[acp] methyl ester. 3-Ketoglutaryl-[acp] methyl ester + NADPH + H+ <=> 3-Hydroxyglutaryl-[acp] methyl ester + NADP+ (R10116, EC 1.1.1.100). Catalysed by 3-oxoacyl-[acyl-carrier protein] reductase: THMIRHAT_08360, fabG.
4. 3-Hydroxyglutaryl-[acp] methyl ester <=> Enoylglutaryl-[acp] methyl ester. 3-Hydroxyglutaryl-[acp] methyl ester <=> Enoylglutaryl-[acp] methyl ester + H2O (R10117, EC 4.2.1.59). Catalysed by 3-hydroxyacyl-[acyl-carrier-protein] dehydratase: fabZ.
5. Enoylglutaryl-[acp] methyl ester <=> Glutaryl-[acp] methyl ester. Enoylglutaryl-[acp] methyl ester + NADPH + H+ <=> Glutaryl-[acp] methyl ester + NADP+ (R10118, EC 1.3.1.10). Catalysed by enoyl-[acyl-carrier protein] reductase I: fabI.
6. Glutaryl-[acp] methyl ester <=> 3-Ketopimeloyl-[acp] methyl ester. Glutaryl-[acp] methyl ester + Malonyl-[acyl-carrier protein] <=> 3-Ketopimeloyl-[acp] methyl ester + CO2 + Acyl-carrier protein (R10119, EC 2.3.1.179, 2.3.1.41). Catalysed by 3-oxoacyl-[acyl-carrier-protein] synthase I: fabB; 3-oxoacyl-[acyl-carrier-protein] synthase II: fabF.
7. 3-Ketopimeloyl-[acp] methyl ester <=> 3-Hydroxypimeloyl-[acp] methyl ester. 3-Ketopimeloyl-[acp] methyl ester + NADPH + H+ <=> 3-Hydroxypimeloyl-[acp] methyl ester + NADP+ (R10120, EC 1.1.1.100). Catalysed by 3-oxoacyl-[acyl-carrier protein] reductase: THMIRHAT_08360, fabG.
8. 3-Hydroxypimeloyl-[acp] methyl ester <=> Enoylpimeloyl-[acp] methyl ester. 3-Hydroxypimeloyl-[acp] methyl ester <=> Enoylpimeloyl-[acp] methyl ester + H2O (R10121, EC 4.2.1.59). Catalysed by 3-hydroxyacyl-[acyl-carrier-protein] dehydratase: fabZ.
9. Enoylpimeloyl-[acp] methyl ester <=> Pimeloyl-[acyl-carrier protein] methyl ester. Enoylpimeloyl-[acp] methyl ester + NADPH + H+ <=> Pimeloyl-[acyl-carrier protein] methyl ester + NADP+ (R10122, EC 1.3.1.10). Catalysed by enoyl-[acyl-carrier protein] reductase I: fabI.
10. Pimeloyl-[acyl-carrier protein] methyl ester <=> Pimeloyl-[acyl-carrier protein]. Pimeloyl-[acyl-carrier protein] methyl ester + H2O <=> Pimeloyl-[acyl-carrier protein] + Methanol (R09725, EC 3.1.1.85). Catalysed by pimeloyl-[acyl-carrier protein] methyl ester esterase: bioH (THMIRHAT_01990).

Histidine biosynthesis, PRPP => histidine (module M00026, complete in this genome)
1. 5-Phospho-alpha-D-ribose 1-diphosphate <=> 1-(5-Phospho-D-ribosyl)-ATP. 1-(5-Phospho-D-ribosyl)-ATP + Diphosphate <=> ATP + 5-Phospho-alpha-D-ribose 1-diphosphate (R01071, EC 2.4.2.17). Catalysed by ATP phosphoribosyltransferase: hisG (THMIRHAT_09680); ATP phosphoribosyltransferase regulatory subunit: hisZ (THMIRHAT_15810).
2. 1-(5-Phospho-D-ribosyl)-ATP <=> Phosphoribosyl-AMP. 1-(5-Phospho-D-ribosyl)-ATP + H2O <=> Phosphoribosyl-AMP + Diphosphate (R04035, EC 3.6.1.31). Catalysed by phosphoribosyl-ATP pyrophosphohydrolase: hisE (THMIRHAT_02150).
3. Phosphoribosyl-AMP <=> 5-(5-Phospho-D-ribosylaminoformimino)-1-(5-phosphoribosyl)-imidazole-4-carboxamide. Phosphoribosyl-AMP + H2O <=> 5-(5-Phospho-D-ribosylaminoformimino)-1-(5-phosphoribosyl)-imidazole-4-carboxamide (R04037, EC 3.5.4.19). Catalysed by phosphoribosyl-AMP cyclohydrolase: hisI (THMIRHAT_03920).
4. 5-(5-Phospho-D-ribosylaminoformimino)-1-(5-phosphoribosyl)-imidazole-4-carboxamide <=> N-(5'-Phospho-D-1'-ribulosylformimino)-5-amino-1-(5''-phospho-D-ribosyl)-4-imidazolecarboxamide (R04640, EC 5.3.1.16). Catalysed by phosphoribosylformimino-5-aminoimidazole carboxamide ribotide isomerase: hisA (THMIRHAT_02170).
